# Cardiolipin Biosynthesis CL(i-13:0/15:0/17:0/a-21:0) (SMP0680104)

Organism: Rattus norvegicus
Category: Metabolite Pathway / Metabolic
Propagated by homology from SMP0232679

## Summary
Cardiolipin (CL) is an important component of the inner mitochondrial membrane where it constitutes about 20% of the total lipid composition. It is essential for the optimal function of numerous enzymes that are involved in mitochondrial energy metabolism (Wikipedia). Cardiolipin biosynthesis occurs mainly in the mitochondria, but there also exists an alternative synthesis route for CDP-diacylglycerol that takes place in the endoplasmic reticulum. This second route may supplement this pathway. All membrane-localized enzymes are coloured dark green in the image. First, dihydroxyacetone phosphate (or glycerone phosphate) from glycolysis is used by the cytosolic enzyme glycerol-3-phosphate dehydrogenase [NAD(+)] to synthesize sn-glycerol 3-phosphate. Second, the mitochondrial outer membrane enzyme glycerol-3-phosphate acyltransferase esterifies an acyl-group to the sn-1 position of sn-glycerol 3-phosphate to form 1-acyl-sn-glycerol 3-phosphate (lysophosphatidic acid or LPA). Third, the enzyme 1-acyl-sn-glycerol-3-phosphate acyltransferase converts LPA into phosphatidic acid (PA or 1,2-diacyl-sn-glycerol 3-phosphate) by esterifying an acyl-group to the sn-2 position of the glycerol backbone. PA is then transferred to the inner mitochondrial membrane to continue cardiolipin synthesis. Fourth, magnesium-dependent phosphatidate cytidylyltransferase catalyzes the conversion of PA into CDP-diacylglycerol. Fifth, CDP-diacylglycerol--glycerol-3-phosphate 3-phosphatidyltransferase synthesizes phosphatidylglycerophosphate (PGP). Sixth, phosphatidylglycerophosphatase and protein-tyrosine phosphatase dephosphorylates PGP to form phosphatidylglycerol (PG). Last, cardiolipin synthase catalyzes the synthesis of cardiolipin by transferring a phosphatidyl group from a second CDP-diacylglycerol to PG. It requires a divalent metal cation cofactor.

## References
PMID 15057822, PMID 22673903, PMID 15489334, PMID 15632090